One subsystem of AGORA2 Salmonella enterica subsp enterica serovar Enteritidis str 629163, a genome-scale metabolic model of Salmonella enterica subsp enterica serovar Enteritidis str 629163, version 2.01: 23 reactions and 35 genes.

reaction | equation | compartment | EC | gene rule | PMID
3, 4-Dihydroxyphenylethyleneglycol:NAD+ Oxidoreductase | 3,4-Dihydroxymandelaldehyde + proton + Nicotinamide adenine dinucleotide - reduced <-> 3,4-Dihydroxyphenylethyleneglycol + Nicotinamide adenine dinucleotide | cytosol | 1.1.1.1 | SEEE9163_RS29355 or SEEE9163_RS46265 or WP_000645184.1 or WP_000864924.1 or SEEE9163_RS27370 or WP_000152558.1 | -
3-Hydroxyphenylacetate,NADH:oxygen oxidoreductase (3-hydroxylating) | 3-Hydroxyphenylacetate + proton + Nicotinamide adenine dinucleotide - reduced + O2 -> (3,4-dihydroxyphenyl)acetate + Water + Nicotinamide adenine dinucleotide | cytosol | 1.14.13.3 | SEEE9163_RS41920 | -
3,4-dihydroxyphenylacetate 2,3-dioxygenase | (3,4-dihydroxyphenyl)acetate + O2 -> 5-Carboxymethyl-2-hydroxymuconate semialdehyde + proton | cytosol | 1.13.11.15 | (SEEE9163_RS41900 or WP_000516978.1) or (WP_000516978.1 or SEEE9163_RS41900) | -
4 carboxy 2 hydroxymuconate 6 semialdehyde dehydrogenase | 5-Carboxymethyl-2-hydroxymuconate semialdehyde + Water + Nicotinamide adenine dinucleotide -> 5-Carboxymethyl-2-hydroxymuconate + 2 proton + Nicotinamide adenine dinucleotide - reduced | cytosol | 1.1.1.312 | SEEE9163_RS41905 or WP_000723529.1 | -
5 carboxymethyl 2 hydroxymuconate delta isomerase | 5-Carboxymethyl-2-hydroxymuconate <-> 5-Carboxy-2-oxohept-3-enedioate | cytosol | 5.3.3.10 | SEEE9163_RS41895 | -
5 carboxy 2 oxohept 3 enedioate decarboxylation | 5-Carboxy-2-oxohept-3-enedioate + proton -> 2-Hydroxyhepta-2-4-dienedioate + Carbon dioxide | cytosol | 4.1.1.68 | SEEE9163_RS41910 | -
2-hydroxyhepta-2,4-diene-1,7-dioate isomerase | 2-Hydroxyhepta-2-4-dienedioate <-> 2-Oxohept-3-ene-1,7-dioate | cytosol | 4.1.1.68 | WP_000679204.1 or SEEE9163_RS41910 | -
2-oxo-hept-3-ene-1,7-dioate hydratase | 2-Oxohept-3-ene-1,7-dioate + Water -> 2,4-Dihydroxyhept-2-enedioate | cytosol | 4.2.1.- | WP_000884796.1 or SEEE9163_RS41890 | -
2,4-dihydroxyhept-2-ene-1,7-dioic acid aldolase | 2,4-Dihydroxyhept-2-enedioate -> Pyruvate + Succinic semialdehyde | cytosol | 4.1.2.52 | SEEE9163_RS41885 | -
4- (2-Aminoethyl)-1, 2-Benzenediol:Oxygen Oxidoreductase (Deaminating) (Flavin-Containing) | Dopamine + Water + O2 -> 3,4-Dihydroxyphenylacetaldehyde + Hydrogen peroxide + Ammonium | cytosol | 1.4.3.21, 1.4.3.4, 1.4.9.2, 1.4.99.4 | WP_001094307.1 | -
Gentisate:oxygen 1,2-oxidoreductase (decyclizing) | 2,5-dihydroxybenzoate + O2 <-> proton + Maleylpyruvate | cytosol | - | SEEE9163_RS29040 or WP_000273022.1 | -
3-Maleylpyruvate cis-trans-isomerase | Maleylpyruvate <-> 3-Fumarylpyruvate | cytosol | - | WP_000969434.1 or WP_000861341.1 | -
Arogenate dehydrogenase (NAD+) | L-Arogenate + Nicotinamide adenine dinucleotide <-> Carbon dioxide + Nicotinamide adenine dinucleotide - reduced + L-tyrosine | cytosol | 1.3.1.43 | 891414.3.4017_10_23.peg | -
2-iminoacetate synthase | S-Adenosyl-L-methionine + Nicotinamide adenine dinucleotide phosphate - reduced + L-tyrosine <-> 5-Deoxyadenosine + proton + Iminoglycine + L-methionine + Nicotinamide adenine dinucleotide phosphate + p-Cresol | cytosol | - | 891414.3.447.peg | -
Tyrosine Transaminase | 2-Oxoglutarate + L-tyrosine <-> 3-(4-hydroxyphenyl)pyruvate + L-glutamate | cytosol | 2.6.1.1, 2.6.1.5, 2.6.1.57, 2.6.1.9 | 891414.3.1314_16.peg or 891414.3.1810_21.peg or 891414.3.3849_21.peg or 891414.3.3908_21.peg or 891414.3.4704_21.peg or 891414.3.477_21.peg or 891414.3.907_20.peg | -
4-Hydroxyphenylpyruvate:oxygen oxidoreductase (decarboxylating) | 2 3-(4-hydroxyphenyl)pyruvate + O2 -> 2 4-hydroxyphenylacetate + 2 Carbon dioxide | cytosol | - | WP_000815309.1 | -
4-hydroxyphenylacetate,nadh[c]:oxygen oxidoreductase (3-hydroxylating) | 4-hydroxyphenylacetate + proton + Nicotinamide adenine dinucleotide - reduced + O2 -> (3,4-dihydroxyphenyl)acetate + Water + Nicotinamide adenine dinucleotide | cytosol | 1.14.13.3 | SEEE9163_RS41920 | -
Methylamine Oxidase | Water + methylammonium + O2 -> formaldehyde + Hydrogen peroxide + Ammonium | cytosol | 1.4.3.6 | WP_001094307.1 | -
prephenate dehydrogenase | Nicotinamide adenine dinucleotide + Prephenate -> 3-(4-hydroxyphenyl)pyruvate + Carbon dioxide + Nicotinamide adenine dinucleotide - reduced | cytosol | 1.3.1.12 | 891414.3.4017_10_23.peg | -
PrephenateNADP+ oxidoreductase(decarboxylating) | Nicotinamide adenine dinucleotide phosphate + Prephenate -> 3-(4-hydroxyphenyl)pyruvate + Carbon dioxide + Nicotinamide adenine dinucleotide phosphate - reduced | cytosol | 1.3.1.13 | SEEE9163_RS42990 | -
ATP:[protein]-L-tyrosine O-phosphotransferase (receptor-type) | ATP + proton + Protein tyrosine <-> Protein Tyrosine Phosphate + ADP | cytosol | - | WP_001145332.1 | -
Catechol O-Methyltransferase | S-Adenosyl-L-methionine + Tyramine -> N-methyltyraminium + S-Adenosyl-L-homocysteine + proton | cytosol | 2.1.1.6 | SEEE9163_RS28325 | -
Tyramine:Oxygen Oxidoreductase (Deaminating) (Flavin-Containing) (Cytosol) | Water + O2 + Tyramine -> (4-hydroxyphenyl)acetaldehyde + Hydrogen peroxide + Ammonium | cytosol | 1.4.3.21, 1.4.3.4, 1.4.9.2, 1.4.99.4 | WP_001094307.1 | -

Genes: 891414.3.447.peg, SEEE9163_RS29355, SEEE9163_RS46265, WP_000645184.1, WP_000864924.1, SEEE9163_RS27370, WP_000152558.1, WP_000815309.1, SEEE9163_RS41920, WP_001094307.1, SEEE9163_RS41905, WP_000723529.1, SEEE9163_RS41910, SEEE9163_RS41895, SEEE9163_RS41885, SEEE9163_RS41900, WP_000516978.1, SEEE9163_RS29040, WP_000273022.1, WP_000679204.1, 891414.3.4017_10_23.peg, WP_000969434.1, WP_000861341.1, WP_000884796.1, SEEE9163_RS41890, SEEE9163_RS42990, WP_001145332.1, SEEE9163_RS28325, 891414.3.1314_16.peg, 891414.3.1810_21.peg, 891414.3.3849_21.peg, 891414.3.3908_21.peg, 891414.3.4704_21.peg, 891414.3.477_21.peg, 891414.3.907_20.peg

Subsystem: Tyrosine metabolism